Carbon fixation pathways in prokaryotes in Yersinia pestis (strain D182038)
Subsystem of Path2Models BMID000000141263, a genome-scale metabolic model of Yersinia pestis (strain D182038). It holds 26 reactions and 51 genes.
The model assigns no subsystems; reactions are grouped by the KEGG pathway of their KEGG reaction, so a group may be only a fragment of its pathway. Arrows are two-way because the pipeline did not curate directions.

1. Succinate:CoA ligase (ADP-forming) (MNXR4958_i), EC 6.2.1.4, 6.2.1.5
   ADP + phosphate + succinyl-CoA(5-) <=> CoA + succinate(2-) + ATP  (intracellular)
   Genes: YPD8_1158 or YPD8_1159

2. Succinate:(acceptor) oxidoreductase (MNXR55430_i), EC 1.3.5.1, 1.3.99.1
   H(+) + succinate(2-) + FAD <=> H(+) + FADH2 + fumarate(2-)  (intracellular)
   Genes: YPD8_0311 or YPD8_0312 or YPD8_0313 or YPD8_0314 or YPD8_1162 or YPD8_1164 or YPD8_1165

3. (S)-malate hydro-lyase (fumarate-forming) (MNXR2338_i), EC 4.2.1.2
   H2O + fumarate(2-) <=> (S)-malate  (intracellular)
   Genes: YPD8_1382 or YPD8_2922

4. (S)-malate:NAD+ oxidoreductase (MNXR3464_i), EC 1.1.1.299, 1.1.1.37, 1.1.1.38
   H(+) + NADH(2-) + oxaloacetate <=> NAD(+) + (S)-malate  (intracellular)
   Genes: YPD8_3090

5. succinyl-CoA:malate CoA-transferase (MNXR14596_i), EC 2.8.3.-
   succinyl-CoA(5-) + (S)-malate <=> (S)-malyl-CoA + succinate(2-)  (intracellular)
   Genes: YPD8_1158 or YPD8_1159

6. (S)-3-Hydroxybutanoyl-CoA:NAD+ oxidoreductase (MNXR2899_i), EC 1.1.1.157, 1.1.1.211, 1.1.1.35
   H(+) + NADH(2-) + acetoacetyl-CoA(4-) <=> (S)-3-hydroxybutanoyl-CoA(4-) + NAD(+)  (intracellular)
   Genes: YPD8_2537 or YPD8_3316

7. (S)-3-Hydroxybutanoyl-CoA hydro-lyase (MNXR1863_i), EC 4.2.1.-, 4.2.1.116, 4.2.1.17, 4.2.1.55
   H2O + crotonoyl-CoA(4-) <=> (S)-3-hydroxybutanoyl-CoA(4-)  (intracellular)
   Genes: YPD8_2537 or YPD8_3316

8. 5-methyltetrahydrofolate:NAD+ oxidoreductase (MNXR3644_i), EC 1.5.1.20
   H(+) + NADH(2-) + (6R)-5,10-methylenetetrahydrofolate <=> 5-methyltetrahydrofolate(2-) + NAD(+)  (intracellular)
   Genes: YPD8_0103 or YPD8_0255

9. isocitrate hydro-lyase (cis-aconitate-forming) (MNXR30609_i), EC 4.2.1.3
   H2O + cis-aconitate(3-) <=> isocitrate(3-)  (intracellular)
   Genes: YPD8_1341 or YPD8_2999

10. Isocitrate:NADP+ oxidoreductase (decarboxylating) (MNXR31729_i), EC 1.1.1.42
   CO(2) + 2-oxoglutarate + NADPH <=> NADP(+) + isocitrate(3-)  (intracellular)
   Genes: YPD8_2089

11. 3-oxopropanoate:NADP+ oxidoreductase (CoA-malonylating) (MNXR8994_i), EC 1.2.1.-, 1.2.1.18, 1.2.1.75
   H(+) + malonyl-CoA(5-) + NADPH <=> CoA + 3-oxopropanoate + NADP(+)  (intracellular)
   Genes: YPD8_2253

12. 5,10-methylenetetrahydrofolate:NADP+ oxidoreductase (MNXR3642_i), EC 1.5.1.5
   (6R)-5,10-methylenetetrahydrofolate + NADP(+) <=> (6R)-5,10-methenyltetrahydrofolate + NADPH  (intracellular)
   Genes: YPD8_2475

13. 5,10-Methenyltetrahydrofolate 5-hydrolase (decyclizing) (MNXR3641_i), EC 3.5.4.9, 6.3.4.3
   H2O + (6R)-5,10-methenyltetrahydrofolate <=> H(+) + 10-formyltetrahydrofolate(2-)  (intracellular)
   Genes: YPD8_2475

14. Formate:tetrahydrofolate ligase (ADP-forming) (MNXR2319_i), EC 3.5.4.9, 6.3.4.3
   ATP + formate + (6S)-5,6,7,8-tetrahydrofolate <=> 10-formyltetrahydrofolate(2-) + ADP + phosphate  (intracellular)
   Genes: YPD8_1982 or YPD8_2471 or YPD8_3281

15. formate:NADP+ oxidoreductase (MNXR6148_i), EC 1.2.1.2, 1.2.1.43
   formate + NADP(+) <=> CO(2) + NADPH  (intracellular)
   Genes: YPD8_0300 or YPD8_3576 or YPD8_3577 or YPD8_3578 or YPD8_3579

16. phosphate:oxaloacetate carboxy-lyase (adding phosphate;phosphoenolpyruvate-forming) (MNXR4381_i), EC 4.1.1.31
   H(+) + oxaloacetate + phosphate <=> CO(2) + H2O + phosphoenolpyruvate  (intracellular)
   Genes: YPD8_3463 or YPD8_0125

17. pyruvate:ferredoxin 2-oxidoreductase (CoA-acetylating) (MNXR56605_i), EC 1.2.7.-, 1.2.7.1
   H(+) + CO(2) + reduced ferredoxin + acetyl-CoA(4-) <=> CoA + oxidized ferredoxin + pyruvate  (intracellular)
   Genes: YPD8_0919 or YPD8_3001 or YPD8_3002 or YPD8_3003 or YPD8_3453 or YPD8_1434

18. 2-oxoglutarate:ferredoxin oxidoreductase (decarboxylating) (MNXR3972_i), EC 1.2.7.3
   2 H(+) + CO(2) + 2 reduced ferredoxin + succinyl-CoA(5-) <=> CoA + 2 oxidized ferredoxin + 2-oxoglutarate  (intracellular)
   Genes: YPD8_1160 or YPD8_1161 or YPD8_3001 or YPD8_3453

19. ATP:pyruvate,water phosphotransferase (MNXR4414_i), EC 2.7.9.2
   H2O + pyruvate + ATP <=> 2 H(+) + AMP + phosphoenolpyruvate + phosphate  (intracellular)
   Genes: YPD8_1502 or YPD8_1488 or YPD8_1726

20. citrate hydro-lyase (cis-aconitate-forming) (MNXR443_i), EC 4.2.1.3, 4.2.1.4
   H2O + cis-aconitate(3-) <=> citrate  (intracellular)
   Genes: YPD8_1341 or YPD8_2999

21. acetyl-CoA:oxaloacetate C-acetyltransferase [(pro-S)-carboxymethyl-forming, ADP-phosphorylating] (MNXR389_i), EC 2.3.3.8, 4.1.3.6
   CoA + citrate + ATP <=> acetyl-CoA(4-) + oxaloacetate + ADP + phosphate  (intracellular)
   Genes: YPD8_1166 or YPD8_1853

22. Acetate:CoA ligase (AMP-forming) (MNXR453_i), EC 6.2.1.1
   diphosphate(3-) + AMP + acetyl-CoA(4-) <=> CoA + acetate + ATP  (intracellular)
   Genes: YPD8_0225

23. ATP:acetate phosphotransferase (MNXR390_i), EC 2.7.2.1, 2.7.2.15
   acetyl phosphate(2-) + ADP <=> acetate + ATP  (intracellular)
   Genes: YPD8_2143

24. acetyl-CoA:phosphate acetyltransferase (MNXR4502_i), EC 2.3.1.8
   CoA + acetyl phosphate(2-) <=> acetyl-CoA(4-) + phosphate  (intracellular)
   Genes: YPD8_2142

25. Acetyl-CoA:carbon-dioxide ligase (ADP-forming) (MNXR358_i), EC 6.4.1.2
   H(+) + malonyl-CoA(5-) + ADP + phosphate <=> acetyl-CoA(4-) + ATP + bicarbonate  (intracellular)
   Genes: YPD8_1227 or YPD8_2517 or YPD8_3194 or YPD8_3195

26. 3-Hydroxypropionyl-CoA hydro-lyase (MNXR4458_i), EC 4.2.1.116, 4.2.1.17
   H2O + acryloyl-CoA(4-) <=> 3-hydroxypropanoyl-CoA(4-)  (intracellular)
   Genes: YPD8_2537 or YPD8_3316

Genes: YPD8_0225, YPD8_1158, YPD8_1159, YPD8_1382, YPD8_2922, YPD8_1341, YPD8_2999, YPD8_3090, YPD8_2537, YPD8_3316, YPD8_2142, YPD8_2143, YPD8_2089, YPD8_3463, YPD8_0125, YPD8_1502, YPD8_1488, YPD8_1726, YPD8_1227, YPD8_2517, YPD8_3194, YPD8_3195, YPD8_2253, YPD8_0311, YPD8_0312, YPD8_0313, YPD8_0314, YPD8_1162, YPD8_1164, YPD8_1165, YPD8_0103, YPD8_0255, YPD8_2475, YPD8_1982, YPD8_2471, YPD8_3281, YPD8_0919, YPD8_3001, YPD8_3002, YPD8_3003, YPD8_3453, YPD8_1434, YPD8_1166, YPD8_1853, YPD8_1160, YPD8_1161, YPD8_0300, YPD8_3576, YPD8_3577, YPD8_3578, YPD8_3579